HT29 (SysBioChalmers/EnzymeConstrained_humanModels): Linoleate metabolism
Organism: Homo sapiens
15 reactions and 18 genes.

1. HMR_2441, EC 1.11.1.9
   13(S)-HPODE + H+ + NADPH => 13(S)-HODE + H2O + NADP+  (cytosol)
   Genes: PRDX6 or GPX8 or GPX4 or GPX2 or GPX3 or GPX1

2. HMR_2455, EC 1.14.14.1
   H+ + linoleate + NADPH + O2 => 9(10)-EpOME + H2O + NADP+  (cytosol)
   Genes: CYP2D6 or CYP3A5 or CYP1B1 or CYP2S1 or CYP4F12 or CYP2B6

3. HMR_2459, EC 3.3.2.9, 3.3.2.10
   9(10)-EpOME + H2O <=> 9,10-hydroxyoctadec-12(Z)-enoate  (cytosol)
   Genes: EPHX1
   Evidence: PMID 10933884

4. HMR_2463, EC 2.4.1.17
   10-hydroxy-octadec-(12Z)-enoate-9-beta-D-glucuronide + H+ + UDP <=> 9,10-hydroxyoctadec-12(Z)-enoate + UDP-glucuronate  (cytosol)
   Genes: UGT1A6 or UGT1A1 or ENSG00000242366 or UGT1A10 or UGT1A4
   Evidence: PMID 10933884

5. HMR_2467, EC 2.4.1.17
   12,13-hydroxyoctadec-9(z)-enoate + UDP-glucuronate <=> 12-hydroxy-13-O-D-glucuronoside-octadec-(9Z)-enoate + H+ + UDP  (cytosol)
   Genes: UGT1A6 or UGT1A1 or ENSG00000242366 or UGT1A10 or UGT1A4
   Evidence: PMID 10933884

6. HMR_2469, EC 2.4.1.17
   12,13-hydroxyoctadec-9(z)-enoate + UDP-glucuronate <=> 12-O-D-glucuronoside-13-hydroxyoctadec-(9Z)-enoate + H+ + UDP  (cytosol)
   Genes: UGT1A6 or UGT1A1 or ENSG00000242366 or UGT1A10 or UGT1A4
   Evidence: PMID 10933884

7. HMR_2456, EC 1.14.14.1
   H+ + linoleate + NADPH + O2 => 9(10)-EpOME + H2O + NADP+  (endoplasmic reticulum)
   Genes: CYP2D6 or CYP3A5 or CYP1B1 or CYP2S1 or CYP4F12 or CYP2B6

8. HMR_2460, EC 3.3.2.9, 3.3.2.10
   9(10)-EpOME + H2O <=> 9,10-hydroxyoctadec-12(Z)-enoate  (endoplasmic reticulum)
   Genes: EPHX1
   Evidence: PMID 10933884

9. HMR_2464, EC 2.4.1.17
   9,10-hydroxyoctadec-12(Z)-enoate + UDP-glucuronate => 10-hydroxy-octadec-(12Z)-enoate-9-beta-D-glucuronide + H+ + UDP  (endoplasmic reticulum)
   Genes: UGT1A6 or UGT1A1 or ENSG00000242366 or UGT1A10 or UGT1A4
   Evidence: PMID 10933884

10. Unspecific Monooxygenase, EC 1.14.14.1
   H+ + linoleate + NADPH + O2 => 12(13)-EpOME + H2O + NADP+  (cytosol)
   Genes: CYP2D6 or CYP3A5 or CYP1B1 or CYP2S1 or CYP4F12 or CYP2B6

11. HMR_2465, EC 3.3.2.9, 3.3.2.10
   12(13)-EpOME + H2O <=> 12,13-hydroxyoctadec-9(z)-enoate  (cytosol)
   Genes: EPHX1
   Evidence: PMID 10933884

12. HMR_2458, EC 1.14.14.1
   H+ + linoleate + NADPH + O2 => 12(13)-EpOME + H2O + NADP+  (endoplasmic reticulum)
   Genes: CYP2D6 or CYP3A5 or CYP1B1 or CYP2S1 or CYP4F12 or CYP2B6

13. HMR_2466, EC 3.3.2.9, 3.3.2.10
   12(13)-EpOME + H2O <=> 12,13-hydroxyoctadec-9(z)-enoate  (endoplasmic reticulum)
   Genes: EPHX1
   Evidence: PMID 10933884

14. HMR_2468, EC 2.4.1.17
   12,13-hydroxyoctadec-9(z)-enoate + UDP-glucuronate => 12-hydroxy-13-O-D-glucuronoside-octadec-(9Z)-enoate + H+ + UDP  (endoplasmic reticulum)
   Genes: UGT1A6 or UGT1A1 or ENSG00000242366 or UGT1A10 or UGT1A4
   Evidence: PMID 10933884

15. HMR_2470, EC 2.4.1.17
   12,13-hydroxyoctadec-9(z)-enoate + UDP-glucuronate => 12-O-D-glucuronoside-13-hydroxyoctadec-(9Z)-enoate + H+ + UDP  (endoplasmic reticulum)
   Genes: UGT1A6 or UGT1A1 or ENSG00000242366 or UGT1A10 or UGT1A4
   Evidence: PMID 10933884